iCN718 strain model 1401639.4: Biosynthesis of steroids
Organism: Acinetobacter baumannii strain 1401639.4
10 reactions and 7 genes.

1. 1-deoxy-D-xylulose 5-phosphate synthase, EC 2.2.1.7
   Glyceraldehyde 3-phosphate + H+ + Pyruvate -> CO2 + 1-deoxy-D-xylulose 5-phosphate  (cytosol)
   Genes: ABAYE0381

2. 1-deoxy-D-xylulose reductoisomerase, EC 1.1.1.267
   1-deoxy-D-xylulose 5-phosphate + H+ + Nicotinamide adenine dinucleotide phosphate - reduced -> 2-C-methyl-D-erythritol 4-phosphate + Nicotinamide adenine dinucleotide phosphate  (cytosol)
   Genes: ABAYE1581

3. 2-C-methyl-D-erythritol 4-phosphate cytidylyltransferase, EC 2.7.7.60
   2-C-methyl-D-erythritol 4-phosphate + CTP C9H12N3O14P3 + H+ -> 4-(cytidine 5'-diphospho)-2-C-methyl-D-erythritol + Diphosphate  (cytosol)
   Genes: ABAYE1672

4. 2-C-methyl-D-erythritol 2,4-cyclodiphosphate synthase, EC 4.6.1.12
   2-phospho-4-(cytidine 5'-diphospho)-2-C-methyl-D-erythritol -> 2-C-methyl-D-erythritol 2,4-cyclodiphosphate + CMP C9H12N3O8P  (cytosol)
   Genes: ABAYE1569

5. 2C-methyl-D-erythritol 2,4 cyclodiphosphate dehydratase
   2-C-methyl-D-erythritol 2,4-cyclodiphosphate + Nicotinamide adenine dinucleotide - reduced -> 1-hydroxy-2-methyl-2-(E)-butenyl 4-diphosphate + H2O + Nicotinamide adenine dinucleotide  (cytosol)
   Genes: ABAYE3263

6. 1-hydroxy-2-methyl-2-(E)-butenyl 4-diphosphate reductase (ipdp), EC 1.17.1.2
   1-hydroxy-2-methyl-2-(E)-butenyl 4-diphosphate + H+ + Nicotinamide adenine dinucleotide - reduced -> H2O + Isopentenyl diphosphate + Nicotinamide adenine dinucleotide  (cytosol)
   Genes: ABAYE0313

7. Dimethylallyltranstransferase, EC 2.5.1.1
   Dimethylallyl diphosphate + Isopentenyl diphosphate -> Geranyl diphosphate + Diphosphate  (cytosol)
   Genes: ABAYE0722

8. Geranyltranstransferase, EC 2.5.1.10
   Geranyl diphosphate + Isopentenyl diphosphate -> Farnesyl diphosphate + Diphosphate  (cytosol)
   Genes: ABAYE0722

9. Geranylgeranyltranstransferase, EC 2.5.1.81
   Geranylgeranyl diphosphate C20H33O7P2 + Isopentenyl diphosphate -> All trans Pentaprenyl diphosphate C25H41O7P2 + Diphosphate  (cytosol)

10. Trans-hexaprenyltranstransferase, EC 2.5.1.-
   All trans Hexaprenyl diphosphate C30H49O7P2 + Isopentenyl diphosphate -> All-trans-Heptaprenyl diphosphate + Diphosphate  (cytosol)